Pathway: Cationic antimicrobial peptide (CAMP) resistance - Escherichia coli K-12 MG1655
KEGG pathway eco01503
Organism: Escherichia coli K-12 MG1655 (Prokaryotes > Bacteria > Enterobacteria > Escherichia)
Class: Human Diseases > Drug resistance: antimicrobial

Cationic antimicrobial peptides (CAMPs) play an important role in host defense against microbial infection and are key components of the innate immune response. These are found among all classes of life ranging from prokaryotes to humans. In addition to the natural peptides, thousands of synthetic variants have been produced. CAMPs weaken the integrity of the bacterial inner and outer membranes and subsequently kill bacterial cells. On the other hand, bacteria have developed a number of mechanisms against CAMPs. These resistance mechanisms include decreased affinity to CAMPs by substitution of anionic cell surface constituents with cationic molecules; biosynthesis and crosslinking of cell envelope components; external trapping mechanisms that bind or neutralize the CAMPs by direct secretion of proteins, or the release of CAMPs binding molecules from the host cell surface; membrane efflux pumps; and production of peptidases.

## Interactions and regulation
- Key: -> activation, -| inhibition, => induced expression, =| repressed expression, --- binding, -+- dissociation, ..> indirect effect, -/- lost interaction, ... state change.
- C18G peptide -> phoQ
- phoQ -> phoP
- phoP -> mgrR
- phoP => pagP; arnB; arnC; arnA; arnD; arnT; arnE; arnF; pmrD
- mgrR =| eptB
- pmrD -> basR
- basR => arnB; arnC; arnA; arnD; arnT; arnE; arnF; eptA
- Lipopolysaccharide -| C18G peptide/Colistin (INN)/LL-37
- Lipopolysaccharide -| C18G peptide/Polymyxin B (INN)
- 4-Amino-4-deoxy-L-arabinose --- KDO2-lipid A
- basS -> basR
- Lipopolysaccharide -| LL-37/Polymyxin B (INN)
- Ethanolamine phosphate --- KDO2-lipid A
- sapA --- sapB
- sapD --- sapB
- sapF --- sapC
- Lipooligosaccharide -| LL-37
- nlpE -> cpxA
- cpxA -> cpxR
- cpxR => amiA/amiC/amiB; ldtC; degP; dsbA; ppiA; marA
- marA => acrA; acrB; tolC
- acrA --- acrB
- the complex of acrA + acrB --- tolC
- lpxA -> KDO2-lipid A
- D-Alanine -| Colistin (INN)/Indolicidin/Magainin 2

## Genes
- phoQ (b1129): sensor histidine kinase PhoQ [K07637; EC 2.7.13.3]
- phoP (b1130): DNA-binding transcriptional dual regulator PhoP [K07660]
- mgrR (b4698): small regulatory RNA MgrR [K18514]
- eptB (b3546): phosphoethanolamine transferase EptB [K12975; EC 2.7.8.42]
- pagP (b0622): Lipid A palmitoyltransferase [K12973; EC 2.3.1.251]
- arnB (b2253): UDP-4-amino-4-deoxy-L-arabinose aminotransferase [K07806; EC 2.6.1.87]
- arnC (b2254): undecaprenyl-phosphate 4-deoxy-4-formamido-L-arabinose transferase [K10012; EC 2.4.2.53]
- arnA (b2255): fused UDP-4-amino-4-deoxy-L-arabinose formyltransferase/UDP-glucuronate dehydrogenase [K10011; EC 2.1.2.13, 1.1.1.305]
- arnD (b2256): putative 4-deoxy-4-formamido-L-arabinose-phosphoundecaprenol deformylase ArnD [K13014; EC 3.5.1.-]
- arnT (b2257): lipid IVA 4-amino-4-deoxy-L-arabinosyltransferase [K07264; EC 2.4.2.43]
- arnE (b4544): undecaprenyl-phosphate-alpha-L-Ara4N flippase - ArnE subunit [K12962]
- arnF (b2258): undecaprenyl-phosphate-alpha-L-Ara4N flippase - ArnF subunit [K12963]
- pmrD (b2259): signal transduction protein PmrD [K19238]
- basS (b4112): sensor histidine kinase BasS [K07643; EC 2.7.13.3]
- basR (b4113): DNA-binding transcriptional dual regulator BasR [K07771]
- eptA (b4114): phosphoethanolamine transferase EptA [K03760; EC 2.7.8.43]
- sapA (b1294): putative periplasmic binding protein SapA [K19226]
- sapB (b1293): putrescine ABC exporter membrane subunit SapB [K19227]
- sapC (b1292): putrescine ABC exporter membrane protein SapC [K19228]
- sapD (b1291): putrescine ABC exporter ATP binding protein SapD [K19229]
- sapF (b1290): putrescine ABC exporter ATP binding protein SapF [K19230]
- nlpE (b0192): sensor lipoprotein NlpE [K06079]
- cpxA (b3911): sensor histidine kinase CpxA [K07640; EC 2.7.13.3]
- cpxR (b3912): DNA-binding transcriptional dual regulator CpxR [K07662]
- amiA (b2435): N-acetylmuramoyl-L-alanine amidase A [K01448; EC 3.5.1.28]
- amiC (b2817): N-acetylmuramoyl-L-alanine amidase C [K01448; EC 3.5.1.28]
- amiB (b4169): N-acetylmuramoyl-L-alanine amidase B [K01448; EC 3.5.1.28]
- ldtB (b0819): L,D-transpeptidase LdtB [K19236]
- ldtC (b1113): L,D-transpeptidase LdtC [K19236]
- ldtE (b1678): L,D-transpeptidase LdtE [K19236]
- ldtA (b1990): L,D-transpeptidase LdtA [K19236]
- degP (b0161): periplasmic serine endoprotease DegP [K04771; EC 3.4.21.107]
- dsbA (b3860): thiol:disulfide oxidoreductase DsbA [K03673; EC 1.8.4.15]
- ppiA (b3363): peptidyl-prolyl cis-trans isomerase A [K03767; EC 5.2.1.8]
- marA (b1531): DNA-binding transcriptional dual regulator MarA [K13632]
- acrA (b0463): multidrug efflux pump membrane fusion lipoprotein AcrA [K03585]
- acrB (b0462): multidrug efflux pump RND permease AcrB [K18138]
- tolC (b3035): outer membrane channel TolC [K12340]
- lpxA (b0181): acyl-[acyl-carrier-protein]--UDP-N-acetylglucosamine O-acyltransferase [K00677; EC 2.3.1.129]

## Related pathways
- Amino sugar and nucleotide sugar metabolism; Lipopolysaccharide biosynthesis; Two-component system

## References
- Nizet V. Antimicrobial peptide resistance mechanisms of human bacterial pathogens. Curr Issues Mol Biol 8:11-26 (2006)
- Gruenheid S and Le Moual H. Resistance to antimicrobial peptides in Gram-negative bacteria. FEMS Microbiol Lett 330:81-9 (2012) doi:10.1111/j.1574-6968.2012.02528.x
- Nawrocki KL et al. Antimicrobial Peptide Resistance Mechanisms of Gram-Positive Bacteria. Antibiotics (Basel) 3:461-492 (2014) doi:10.3390/antibiotics3040461
- Anaya-Lopez JL et al. Bacterial resistance to cationic antimicrobial peptides. Crit Rev Microbiol 39:180-95 (2013) doi:10.3109/1040841X.2012.699025
- Needham BD and Trent MS. Fortifying the barrier: the impact of lipid A remodelling on bacterial pathogenesis. Nat Rev Microbiol 11:467-81 (2013) doi:10.1038/nrmicro3047
- Yan A et al. An undecaprenyl phosphate-aminoarabinose flippase required for polymyxin resistance in Escherichia coli. J Biol Chem 282:36077-89 (2007) doi:10.1074/jbc.M706172200
- Breazeale SD et al. A formyltransferase required for polymyxin resistance in Escherichia coli and the modification of lipid A with 4-Amino-4-deoxy-L-arabinose. Identification and function oF UDP-4-deoxy-4-formamido-L-arabinose. J Biol Chem 280:14154-67 (2005) doi:10.1074/jbc.M414265200
- Olaitan AO et al. Mechanisms of polymyxin resistance: acquired and intrinsic resistance in bacteria. Front Microbiol 5:643 (2014) doi:10.3389/fmicb.2014.00643
- Martinez JL and Rojo F. Metabolic regulation of antibiotic resistance. FEMS Microbiol Rev 35:768-89 (2011) doi:10.1111/j.1574-6976.2011.00282.x
- Falagas ME et al. Resistance to polymyxins: Mechanisms, frequency and treatment options. Drug Resist Updat 13:132-8 (2010) doi:10.1016/j.drup.2010.05.002
- Gooderham WJ and Hancock RE. Regulation of virulence and antibiotic resistance by two-component regulatory systems in Pseudomonas aeruginosa. FEMS Microbiol Rev 33:279-94 (2009) doi:10.1111/j.1574-6976.2008.00135.x
- Lee H et al. The PmrA-regulated pmrC gene mediates phosphoethanolamine modification of lipid A and polymyxin resistance in Salmonella enterica. J Bacteriol 186:4124-33 (2004) doi:10.1128/JB.186.13.4124-4133.2004
- Wang D et al. Transcriptome profiling reveals links between ParS/ParR, MexEF-OprN, and quorum sensing in the regulation of adaptation and virulence in Pseudomonas aeruginosa. BMC Genomics 14:618 (2013) doi:10.1186/1471-2164-14-618
- Falord M et al. GraXSR proteins interact with the VraFG ABC transporter to form a five-component system required for cationic antimicrobial peptide sensing and resistance in Staphylococcus aureus. Antimicrob Agents Chemother 56:1047-58 (2012) doi:10.1128/AAC.05054-11
- Rowley G et al. Pushing the envelope: extracytoplasmic stress responses in bacterial pathogens. Nat Rev Microbiol 4:383-94 (2006) doi:10.1038/nrmicro1394
- Piek S and Kahler CM. A comparison of the endotoxin biosynthesis and protein oxidation pathways in the biogenesis of the outer membrane of Escherichia coli and Neisseria meningitidis. Front Cell Infect Microbiol 2:162 (2012) doi:10.3389/fcimb.2012.00162
- Weatherspoon-Griffin N et al. The CpxR/CpxA two-component regulatory system up-regulates the multidrug resistance cascade to facilitate Escherichia coli resistance to a model antimicrobial peptide. J Biol Chem 289:32571-82 (2014) doi:10.1074/jbc.M114.565762
- Vogt SL and Raivio TL. Just scratching the surface: an expanding view of the Cpx envelope stress response. FEMS Microbiol Lett 326:2-11 (2012) doi:10.1111/j.1574-6968.2011.02406.x
- Shelton CL et al. Sap transporter mediated import and subsequent degradation of antimicrobial peptides in Haemophilus. PLoS Pathog 7:e1002360 (2011) doi:10.1371/journal.ppat.1002360
- Otto M. Staphylococcus epidermidis--the 'accidental' pathogen. Nat Rev Microbiol 7:555-67 (2009) doi:10.1038/nrmicro2182
- Yang SJ et al. The Staphylococcus aureus two-component regulatory system, GraRS, senses and confers resistance to selected cationic antimicrobial peptides. Infect Immun 80:74-81 (2012) doi:10.1128/IAI.05669-11
- Schmidtchen A et al. Proteinases of common pathogenic bacteria degrade and inactivate the antibacterial peptide LL-37. Mol Microbiol 46:157-68 (2002) doi:10.1046/j.1365-2958.2002.03146.x
- Beceiro A et al. Antimicrobial resistance and virulence: a successful or deleterious association in the bacterial world? Clin Microbiol Rev 26:185-230 (2013) doi:10.1128/CMR.00059-12
